Histidine metabolism in Corynebacterium pseudotuberculosis 31
Subsystem of Path2Models BMID000000142590, a genome-scale metabolic model of Corynebacterium pseudotuberculosis 31. It holds 10 reactions and 12 genes.
The model assigns no subsystems; reactions are grouped by the KEGG pathway of their KEGG reaction, so a group may be only a fragment of its pathway. Arrows are two-way because the pipeline did not curate directions.

1. 1-(5-phospho-D-ribosyl)-ATP:diphosphate phospho-alpha-D-ribosyl-transferase, EC 2.4.2.17
   ATP + 5-phosphoribosyl diphosphate <=> diphosphate(3-) + 1-(5-phospho-D-ribosyl)-ATP  (intracellular)
   Genes: Cp31_1054

2. Phosphoribosyl-ATP pyrophosphohydrolase, EC 3.6.1.31
   H(+) + diphosphate(3-) + 1-(5-phosphoribosyl)-5'-AMP <=> 1-(5-phospho-D-ribosyl)-ATP + H2O  (intracellular)
   Genes: Cp31_1055

3. 5-Amino-2-oxopentanoate:2-oxoglutarate aminotransferase, EC 2.6.1.9
   3-(imidazol-4-yl)-2-oxopropyl phosphate(2-) + L-glutamate <=> L-histidinol phosphate(1-) + 2-oxoglutarate  (intracellular)
   Genes: Cp31_0134 or Cp31_1378 or Cp31_1488

4. L-Histidinol-phosphate phosphohydrolase, EC 3.1.3.15
   L-histidinol(1+) + phosphate <=> L-histidinol phosphate(1-) + H2O  (intracellular)
   Genes: Cp31_0580

5. D-erythro-1-(Imidazol-4-yl)glycerol 3-phosphate hydro-lyase, EC 4.2.1.19
   3-(imidazol-4-yl)-2-oxopropyl phosphate(2-) + H2O <=> D-erythro-1-(imidazol-4-yl)glycerol 3-phosphate(2-)  (intracellular)
   Genes: Cp31_1377

6. R04558, EC 2.4.2.-, 4.1.3.-
   H(+) + D-erythro-1-(imidazol-4-yl)glycerol 3-phosphate(2-) + 5-amino-1-(5-phospho-D-ribosyl)imidazole-4-carboxamide(2-) + L-glutamate <=> 5-[(5-phospho-1-deoxy-D-ribulos-1-ylimino)methylamino]-1-(5-phospho-D-ribosyl)imidazole-4-carboxamide + L-glutamine zwitterion  (intracellular)
   Genes: Cp31_1371 or Cp31_1374

7. N-(5'-Phospho-D-ribosylformimino)-5-amino-1- (5''-phospho-D-ribosyl)-4-imidazolecarboxamide ketol-isomerase, EC 5.3.1.16
   1-(5-phospho-D-ribosyl)-5-[(5-phospho-D-ribosylamino)methylideneamino]imidazole-4-carboxamide(4-) <=> 5-[(5-phospho-1-deoxy-D-ribulos-1-ylimino)methylamino]-1-(5-phospho-D-ribosyl)imidazole-4-carboxamide  (intracellular)
   Genes: Cp31_1373

8. 1-(5-phospho-D-ribosyl)-AMP 1,6-hydrolase, EC 3.5.4.19
   1-(5-phospho-D-ribosyl)-5-[(5-phospho-D-ribosylamino)methylideneamino]imidazole-4-carboxamide(4-) <=> 1-(5-phosphoribosyl)-5'-AMP + H2O  (intracellular)
   Genes: Cp31_1370

9. L-histidinal:NAD+ oxidoreductase, EC 1.1.1.23
   H2O + L-histidinal + NAD(+) <=> 2 H(+) + NADH(2-) + L-histidine zwitterion  (intracellular)
   Genes: Cp31_1379

10. L-Histidinol:NAD+ oxidoreductase, EC 1.1.1.23
   H(+) + NADH(2-) + L-histidinal <=> L-histidinol(1+) + NAD(+)  (intracellular)
   Genes: Cp31_1379

Genes: Cp31_1054, Cp31_1379, Cp31_0580, Cp31_0134, Cp31_1378, Cp31_1488, Cp31_1377, Cp31_1373, Cp31_1370, Cp31_1055, Cp31_1371, Cp31_1374